Prevotella_copri (ChildrenGutMicrobialGEMs): Amino sugar and nucleotide sugar metabolism
Organism: an organism that the file does not name
9 reactions.

- D-Glucosamine1-phosphate <-> D-Glucosamine phosphate in the cyrosol. D-Glucosamine 1-phosphate 1,6-phosphomutase (EC 5.4.2.10), no gene assigned.
- H2O + D-Glucosamine phosphate -> D-fructose-6-phosphate + NH3 in the cyrosol. D-Glucosamine-6-phosphate ketol-isomerase(deaminating) (EC 3.5.99.6), no gene assigned.
- NADP + UDP-MurNAc <-> H+ + NADPH + UDP-N-acetylglucosamine enolpyruvate in the cyrosol. UDP-N-acetylmuramate:NADP+ oxidoreductase (EC 1.1.1.158), no gene assigned.
- UDP-N-acetylglucosamine + Phosphoenolpyruvate <-> H+ + Phosphate + UDP-N-acetylglucosamine enolpyruvate in the cyrosol. Phosphoenolpyruvate:UDP-N-acetyl-D-glucosamine (EC 2.5.1.7), no gene assigned.
- Acetyl-CoA + D-Glucosamine1-phosphate -> H+ + CoA + N-Acetyl-D-glucosamine1-phosphate in the cyrosol. Acetyl-CoA:D-glucosamine-1-phosphate N-acetyltransferase (EC 2.3.1.157), encoded by unknown gene.
- UTP + N-Acetyl-D-glucosamine1-phosphate -> PPi + UDP-N-acetylglucosamine in the cyrosol. UTP:N-acetyl-alpha-D-glucosamine-1-phosphate uridylyltransferase (EC 2.7.7.23), encoded by unknown gene.
- UDP-N-acetylglucosamine <-> UDP-N-acetyl-D-galactosamine in the cyrosol. UDP-N-acetyl-D-glucosamine 4-epimerase (EC 5.1.3.2), no gene assigned.
- H2O + UDP-N-acetylglucosamine -> UDP + N-Acetyl-D-mannosamine in the cyrosol. UDP-N-acetyl-D-glucosamine 2-epimerase (EC 5.1.3.14), no gene assigned.
- UDP-N-acetylglucosamine <-> UDP-N-acetyl-D-mannosamine in the cyrosol. UDP-N-acetyl-D-glucosamine 2-epimerase (EC 5.1.3.14), no gene assigned.